blankName (saracardoso/Metabolic_Models): Carnitine shuttle (mitochondrial)
Organism: Homo sapiens
112 reactions and 8 genes.

reaction | equation | compartment | EC | gene rule | PMID
MAR00161 | CoA + O-butanoylcarnitine ⇌ butyryl-CoA + L-carnitine | mitochondria | 2.3.1.7 | CRAT or CPT2 | 12133002, 4475632, 5810070
MAR00160 | L-carnitine [cytosol] + O-butanoylcarnitine [mitochondria] ⇌ L-carnitine [mitochondria] + O-butanoylcarnitine [cytosol] | several | - | SLC25A20 | 14598172, 18406340, 6361812, 8132483, 1735445, 1988962, 2351134, 2355017, 7892212
MAR00162 | L-carnitine [mitochondria] + L-octanoylcarnitine [cytosol] ⇌ L-carnitine [cytosol] + L-octanoylcarnitine [mitochondria] | several | - | SLC25A20 | 14598172, 18406340, 6361812, 8132483, 1735445, 1988962, 2351134, 2355017, 7892212
MAR02596 | L-carnitine [cytosol] + O-propanoylcarnitine [mitochondria] → L-carnitine [mitochondria] + O-propanoylcarnitine [cytosol] | several | - | SLC25A20 or SLC25A29 | 14598172, 18406340, 6361812, 8132483, 1735445, 1988962, 2351134, 2355017, 7892212 Closed in the default model.
MAR00163 | CoA + L-octanoylcarnitine ⇌ L-carnitine + octanoyl-CoA | mitochondria | 2.3.1.137 | CROT | 1735445, 1988962, 2355017, 6361812, 7892212
MAR02592 | L-carnitine [mitochondria] + O-acetylcarnitine [cytosol] → L-carnitine [cytosol] + O-acetylcarnitine [mitochondria] | several | - | SLC25A20 or SLC25A29 | 14598172, 18406340, 6361812, 8132483, 1735445, 1988962, 2351134, 2355017, 7892212 Closed in the default model.
MAR02603 | dodecanoylcarnitine [mitochondria] + L-carnitine [cytosol] ⇌ dodecanoylcarnitine [cytosol] + L-carnitine [mitochondria] | several | - | SLC22A9 or SLC22A1 or SLC25A20 or SLC25A29 or SLC22A4 | -
MAR02593 | CoA + O-acetylcarnitine ⇌ acetyl-CoA + L-carnitine | mitochondria | 2.3.1.7 | CRAT or CPT2 | 14598172, 2351134, 6361812, 8132483
MAR02598 | CoA + O-propanoylcarnitine ⇌ L-carnitine + propanoyl-CoA | mitochondria | 2.3.1.7 | CRAT or CPT2 | 12133002, 4475632, 5810070
MAR02600 | L-carnitine [mitochondria] + malonyl-carnitin [cytosol] → L-carnitine [cytosol] + malonyl-carnitin [mitochondria] | several | - | SLC22A9 or SLC22A1 or SLC25A20 or SLC25A29 or SLC22A4 | 14598172, 18406340, 6361812, 8132483, 1735445, 1988962, 2351134, 2355017, 7892212 Closed in the default model.
MAR02606 | L-carnitine [cytosol] + tridecanoylcarnitine [mitochondria] → L-carnitine [mitochondria] + tridecanoylcarnitine [cytosol] | several | - | SLC22A9 or SLC22A1 or SLC25A20 or SLC25A29 or SLC22A4 | - Closed in the default model.
MAR02604 | CoA + dodecanoylcarnitine ⇌ lauroyl-CoA + L-carnitine | mitochondria | 2.3.1.7 | CRAT or CPT2 | -
MAR02612 | L-carnitine [cytosol] + tetradecenoylcarnitine(5) [mitochondria] ⇌ L-carnitine [mitochondria] + tetradecenoylcarnitine(5) [cytosol] | several | - | SLC22A9 or SLC22A1 or SLC25A20 or SLC25A29 or SLC22A4 | -
MAR02613 | (9E)-tetradecenoyl-CoA + L-carnitine → CoA + tetradecenoylcarnitine(5) | mitochondria | 2.3.1.7 | CRAT or CPT2 | - Closed in the default model.
MAR02618 | (7Z)-tetradecenoyl-CoA + L-carnitine → CoA + tetradecenoylcarnitine(7) | mitochondria | 2.3.1.7 | CRAT or CPT2 | - Closed in the default model.
MAR02616 | L-carnitine [cytosol] + tetradecenoylcarnitine(7) [mitochondria] → L-carnitine [mitochondria] + tetradecenoylcarnitine(7) [cytosol] | several | - | SLC22A9 or SLC22A1 or SLC25A20 or SLC25A29 or SLC22A4 | - Closed in the default model.
MAR02622 | 5-tetradecenoyl-CoA + L-carnitine → CoA + tetradecenoylcarnitine(9) | mitochondria | 2.3.1.7 | CRAT or CPT2 | - Closed in the default model.
MAR02621 | L-carnitine [cytosol] + tetradecenoylcarnitine(9) [mitochondria] → L-carnitine [mitochondria] + tetradecenoylcarnitine(9) [cytosol] | several | - | SLC22A9 or SLC22A1 or SLC25A20 or SLC25A29 or SLC22A4 | - Closed in the default model.
MAR02625 | CoA + pentadecanoylcarnitine ⇌ L-carnitine + pentadecanoyl-CoA | mitochondria | 2.3.1.7 | CRAT or CPT2 | -
MAR02630 | CoA + L-palmitoylcarnitine ⇌ L-carnitine + palmitoyl-CoA | mitochondria | 2.3.1.7 | CRAT or CPT2 | 1735445, 1988962, 2355017, 6361812, 7892212, 7711730
MAR02634 | hexadecenoylcarnitine(9) [mitochondria] + L-carnitine [cytosol] ⇌ hexadecenoylcarnitine(9) [cytosol] + L-carnitine [mitochondria] | several | - | SLC22A9 or SLC22A1 or SLC25A20 or SLC25A29 or SLC22A4 | -
MAR02635 | 7-hexadecenoyl-CoA + L-carnitine → CoA + hexadecenoylcarnitine(9) | mitochondria | 2.3.1.7 | CRAT or CPT2 | - Closed in the default model.
MAR02638 | L-carnitine [cytosol] + palmitoleoyl-carnitine [mitochondria] ⇌ L-carnitine [mitochondria] + palmitoleoyl-carnitine [cytosol] | several | - | SLC22A9 or SLC22A1 or SLC25A20 or SLC25A29 or SLC22A4 | 14598172, 18406340, 6361812, 8132483, 1735445, 1988962, 2351134, 2355017, 7892212
MAR02646 | CoA + heptadecanoylcarnitine ⇌ heptadecanoyl-CoA + L-carnitine | mitochondria | 2.3.1.7 | CRAT or CPT2 | -
MAR02650 | (10Z)-heptadecenoyl-CoA + L-carnitine → CoA + heptadecenoylcarnitine(7) | mitochondria | 2.3.1.7 | CRAT or CPT2 | - Closed in the default model.
MAR02649 | heptadecenoylcarnitine(7) [mitochondria] + L-carnitine [cytosol] → heptadecenoylcarnitine(7) [cytosol] + L-carnitine [mitochondria] | several | - | SLC22A9 or SLC22A1 or SLC25A20 or SLC25A29 or SLC22A4 | - Closed in the default model.
MAR02653 | 9-heptadecenoyl-CoA + L-carnitine → CoA + heptadecenoylcarnitine(8) | mitochondria | 2.3.1.7 | CRAT or CPT2 | - Closed in the default model.
MAR02652 | heptadecenoylcarnitine(8) [mitochondria] + L-carnitine [cytosol] → heptadecenoylcarnitine(8) [cytosol] + L-carnitine [mitochondria] | several | - | SLC22A9 or SLC22A1 or SLC25A20 or SLC25A29 or SLC22A4 | - Closed in the default model.
MAR02656 | CoA + stearoylcarnitine ⇌ L-carnitine + stearoyl-CoA | mitochondria | 2.3.1.7 | CRAT or CPT2 | -
MAR02659 | (13Z)-octadecenoyl-CoA + L-carnitine → CoA + octadecenoylcarnitine(5) | mitochondria | 2.3.1.7 | CRAT or CPT2 | - Closed in the default model.
MAR02658 | L-carnitine [cytosol] + octadecenoylcarnitine(5) [mitochondria] → L-carnitine [mitochondria] + octadecenoylcarnitine(5) [cytosol] | several | - | SLC22A9 or SLC22A1 or SLC25A20 or SLC25A29 or SLC22A4 | - Closed in the default model.
MAR02667 | (9E)-octadecenoylcarnitine [cytosol] + L-carnitine [mitochondria] ⇌ (9E)-octadecenoylcarnitine [mitochondria] + L-carnitine [cytosol] | several | - | SLC22A9 or SLC22A1 or SLC25A20 or SLC25A29 or SLC22A4 | -
MAR02609 | L-carnitine [cytosol] + tetradecanoylcarnitine [mitochondria] → L-carnitine [mitochondria] + tetradecanoylcarnitine [cytosol] | several | - | SLC22A9 or SLC22A1 or SLC25A20 or SLC25A29 or SLC22A4 | - Closed in the default model.
MAR02668 | (9E)-octadecenoyl-CoA + L-carnitine → (9E)-octadecenoylcarnitine + CoA | mitochondria | 2.3.1.7 | CRAT or CPT2 | - Closed in the default model.
MAR02671 | (7Z)-octadecenoyl-CoA + L-carnitine → CoA + octadecenoylcarnitine(11) | mitochondria | 2.3.1.7 | CRAT or CPT2 | - Closed in the default model.
MAR02670 | L-carnitine [cytosol] + octadecenoylcarnitine(11) [mitochondria] → L-carnitine [mitochondria] + octadecenoylcarnitine(11) [cytosol] | several | - | SLC22A9 or SLC22A1 or SLC25A20 or SLC25A29 or SLC22A4 | - Closed in the default model.
MAR02673 | (6Z,9Z)-octadecadienoylcarnitine [cytosol] + L-carnitine [mitochondria] → (6Z,9Z)-octadecadienoylcarnitine [mitochondria] + L-carnitine [cytosol] | several | - | SLC22A9 or SLC22A1 or SLC25A20 or SLC25A29 or SLC22A4 | - Closed in the default model.
MAR02674 | (6Z,9Z)-octadecadienoyl-CoA + L-carnitine ⇌ (6Z,9Z)-octadecadienoylcarnitine + CoA | mitochondria | 2.3.1.7 | CRAT or CPT2 | -
MAR02624 | L-carnitine [cytosol] + pentadecanoylcarnitine [mitochondria] → L-carnitine [mitochondria] + pentadecanoylcarnitine [cytosol] | several | - | SLC22A9 or SLC22A1 or SLC25A20 or SLC25A29 or SLC22A4 | - Closed in the default model.
MAR02680 | CoA + eicosanoylcarnitine ⇌ eicosanoyl-CoA + L-carnitine | mitochondria | 2.3.1.7 | CRAT or CPT2 | -
MAR02682 | eicosenoylcarnitine(7) [mitochondria] + L-carnitine [cytosol] ⇌ eicosenoylcarnitine(7) [cytosol] + L-carnitine [mitochondria] | several | - | SLC22A9 or SLC22A1 or SLC25A20 or SLC25A29 or SLC22A4 | -
MAR02683 | (13Z)-eicosenoyl-CoA + L-carnitine ⇌ CoA + eicosenoylcarnitine(7) | mitochondria | 2.3.1.7 | CRAT or CPT2 | -
MAR02686 | (11Z)-eicosenoyl-CoA + L-carnitine → CoA + eicosenoylcarnitine(9) | mitochondria | 2.3.1.7 | CRAT or CPT2 | - Closed in the default model.
MAR02685 | eicosenoylcarnitine(9) [mitochondria] + L-carnitine [cytosol] → eicosenoylcarnitine(9) [cytosol] + L-carnitine [mitochondria] | several | - | SLC22A9 or SLC22A1 or SLC25A20 or SLC25A29 or SLC22A4 | - Closed in the default model.
MAR02689 | 9-eicosenoyl-CoA + L-carnitine → CoA + eicosenoylcarnitine(11) | mitochondria | 2.3.1.7 | CRAT or CPT2 | - Closed in the default model.
MAR02688 | eicosenoylcarnitine(11) [mitochondria] + L-carnitine [cytosol] → eicosenoylcarnitine(11) [cytosol] + L-carnitine [mitochondria] | several | - | SLC22A9 or SLC22A1 or SLC25A20 or SLC25A29 or SLC22A4 | - Closed in the default model.
MAR02691 | (8Z,11Z)-eicosadienoylcarnitine [cytosol] + L-carnitine [mitochondria] → (8Z,11Z)-eicosadienoylcarnitine [mitochondria] + L-carnitine [cytosol] | several | - | SLC22A9 or SLC22A1 or SLC25A20 or SLC25A29 or SLC22A4 | - Closed in the default model.
MAR02629 | L-carnitine [cytosol] + L-palmitoylcarnitine [mitochondria] → L-carnitine [mitochondria] + L-palmitoylcarnitine [cytosol] | several | - | SLC22A9 or SLC22A1 or SLC25A20 or SLC25A29 or SLC22A4 | 14598172, 18406340, 6361812, 8132483, 1735445, 1988962, 2351134, 2355017, 7892212, 9399886 Closed in the default model.
MAR02692 | (8Z,11Z)-eicosadienoyl-CoA + L-carnitine → (8Z,11Z)-eicosadienoylcarnitine + CoA | mitochondria | 2.3.1.7 | CRAT or CPT2 | - Closed in the default model.
MAR02695 | (5Z,8Z,11Z)-eicosatrienoylcarnitine [cytosol] + L-carnitine [mitochondria] → (5Z,8Z,11Z)-eicosatrienoylcarnitine [mitochondria] + L-carnitine [cytosol] | several | - | SLC22A9 or SLC22A1 or SLC25A20 or SLC25A29 or SLC22A4 | - Closed in the default model.
MAR02644 | heptadecanoylcarnitine [mitochondria] + L-carnitine [cytosol] → heptadecanoylcarnitine [cytosol] + L-carnitine [mitochondria] | several | - | SLC22A9 or SLC22A1 or SLC25A20 or SLC25A29 or SLC22A4 | - Closed in the default model.
MAR02697 | (5Z,8Z,11Z)-eicosatrienoyl-CoA + L-carnitine → (5Z,8Z,11Z)-eicosatrienoylcarnitine + CoA | mitochondria | 2.3.1.7 | CRAT or CPT2 | - Closed in the default model.
MAR02700 | heneicosanoylcarnitine [mitochondria] + L-carnitine [cytosol] ⇌ heneicosanoylcarnitine [cytosol] + L-carnitine [mitochondria] | several | - | SLC22A9 or SLC22A1 or SLC25A20 or SLC25A29 or SLC22A4 | -
MAR02701 | CoA + heneicosanoylcarnitine ⇌ heneicosanoyl-CoA + L-carnitine | mitochondria | 2.3.1.7 | CRAT or CPT2 | -
MAR02703 | docosanoylcarnitine [mitochondria] + L-carnitine [cytosol] ⇌ docosanoylcarnitine [cytosol] + L-carnitine [mitochondria] | several | - | SLC22A9 or SLC22A1 or SLC25A20 or SLC25A29 or SLC22A4 | -
MAR02704 | CoA + docosanoylcarnitine ⇌ docosanoyl-CoA + L-carnitine | mitochondria | 2.3.1.7 | CRAT or CPT2 | -
MAR02706 | docosenoylcarnitine [mitochondria] + L-carnitine [cytosol] ⇌ docosenoylcarnitine [cytosol] + L-carnitine [mitochondria] | several | - | SLC22A9 or SLC22A1 or SLC25A20 or SLC25A29 or SLC22A4 | -
MAR02707 | (13Z)-docosenoyl-CoA + L-carnitine ⇌ CoA + docosenoylcarnitine | mitochondria | 2.3.1.7 | CRAT or CPT2 | -
MAR02710 | (11Z)-docosenoyl-CoA + L-carnitine → CoA + docosenoylcarnitine(11) | mitochondria | 2.3.1.7 | CRAT or CPT2 | - Closed in the default model.
MAR02709 | docosenoylcarnitine(11) [mitochondria] + L-carnitine [cytosol] → docosenoylcarnitine(11) [cytosol] + L-carnitine [mitochondria] | several | - | SLC22A9 or SLC22A1 or SLC25A20 or SLC25A29 or SLC22A4 | - Closed in the default model.
MAR02715 | (6Z,9Z,12Z,15Z)-octadecatetraenoylcarnitine [cytosol] + L-carnitine [mitochondria] ⇌ (6Z,9Z,12Z,15Z)-octadecatetraenoylcarnitine [mitochondria] + L-carnitine [cytosol] | several | - | SLC22A9 or SLC22A1 or SLC25A20 or SLC25A29 or SLC22A4 | -
MAR02655 | L-carnitine [cytosol] + stearoylcarnitine [mitochondria] → L-carnitine [mitochondria] + stearoylcarnitine [cytosol] | several | - | SLC22A9 or SLC22A1 or SLC25A20 or SLC25A29 or SLC22A4 | - Closed in the default model.
MAR02716 | (6Z,9Z,12Z,15Z)-octadecatetraenoyl-CoA + L-carnitine → (6Z,9Z,12Z,15Z)-octadecatetraenoylcarnitine + CoA | mitochondria | 2.3.1.7 | CRAT or CPT2 | - Closed in the default model.
MAR02718 | (8Z,11Z,14Z,17Z)-eicosatetraenoylcarnitine [cytosol] + L-carnitine [mitochondria] → (8Z,11Z,14Z,17Z)-eicosatetraenoylcarnitine [mitochondria] + L-carnitine [cytosol] | several | - | SLC22A9 or SLC22A1 or SLC25A20 or SLC25A29 or SLC22A4 | - Closed in the default model.
MAR02719 | (8Z,11Z,14Z,17Z)-eicosatetraenoyl-CoA + L-carnitine ⇌ (8Z,11Z,14Z,17Z)-eicosatetraenoylcarnitine + CoA | mitochondria | 2.3.1.7 | CRAT or CPT2 | -
MAR02661 | L-carnitine [cytosol] + octadecenoylcarnitine(7) [mitochondria] → L-carnitine [mitochondria] + octadecenoylcarnitine(7) [cytosol] | several | - | SLC22A9 or SLC22A1 or SLC25A20 or SLC25A29 or SLC22A4 | - Closed in the default model.
MAR02722 | (5Z,8Z,11Z,14Z,17Z)-eicosapentaenoylcarnitine [cytosol] + L-carnitine [mitochondria] → (5Z,8Z,11Z,14Z,17Z)-eicosapentaenoylcarnitine [mitochondria] + L-carnitine [cytosol] | several | - | SLC22A9 or SLC22A1 or SLC25A20 or SLC25A29 or SLC22A4 | - Closed in the default model.
MAR02724 | (5Z,8Z,11Z,14Z,17Z)-eicosapentaenoyl-CoA + L-carnitine ⇌ (5Z,8Z,11Z,14Z,17Z)-eicosapentaenoylcarnitine + CoA | mitochondria | 2.3.1.7 | CRAT or CPT2 | -
MAR02664 | L-carnitine [cytosol] + L-oleoylcarnitine [mitochondria] → L-carnitine [mitochondria] + L-oleoylcarnitine [cytosol] | several | - | SLC22A9 or SLC22A1 or SLC25A20 or SLC25A29 or SLC22A4 | 14598172, 18406340, 6361812, 8132483, 1735445, 1988962, 2351134, 2355017, 7892212 Closed in the default model.
MAR02727 | (7Z,10Z,13Z,16Z,19Z)-docosapentaenoylcarnitine [cytosol] + L-carnitine [mitochondria] ⇌ (7Z,10Z,13Z,16Z,19Z)-docosapentaenoylcarnitine [mitochondria] + L-carnitine [cytosol] | several | - | SLC22A9 or SLC22A1 or SLC25A20 or SLC25A29 or SLC22A4 | -
MAR02676 | L-carnitine [cytosol] + nonadecanoylcarnitine [mitochondria] → L-carnitine [mitochondria] + nonadecanoylcarnitine [cytosol] | several | - | SLC22A9 or SLC22A1 or SLC25A20 or SLC25A29 or SLC22A4 | - Closed in the default model.
MAR02729 | (7Z,10Z,13Z,16Z,19Z)-docosapentaenoyl-CoA + L-carnitine → (7Z,10Z,13Z,16Z,19Z)-docosapentaenoylcarnitine + CoA | mitochondria | 2.3.1.7 | CRAT or CPT2 | - Closed in the default model.
MAR02732 | (4Z,7Z,10Z,13Z,16Z,19Z)-docosahexaenoyl-CoA + L-carnitine ⇌ CoA + docosahexaenoylcarnitine | mitochondria | 2.3.1.7 | CRAT or CPT2 | -
MAR02731 | docosahexaenoylcarnitine [mitochondria] + L-carnitine [cytosol] → docosahexaenoylcarnitine [cytosol] + L-carnitine [mitochondria] | several | - | SLC22A9 or SLC22A1 or SLC25A20 or SLC25A29 or SLC22A4 | - Closed in the default model.
MAR02734 | (11Z,14Z,17Z)-eicosatrienoylcarnitine [cytosol] + L-carnitine [mitochondria] → (11Z,14Z,17Z)-eicosatrienoylcarnitine [mitochondria] + L-carnitine [cytosol] | several | - | SLC22A9 or SLC22A1 or SLC25A20 or SLC25A29 or SLC22A4 | - Closed in the default model.
MAR02679 | eicosanoylcarnitine [mitochondria] + L-carnitine [cytosol] → eicosanoylcarnitine [cytosol] + L-carnitine [mitochondria] | several | - | SLC22A9 or SLC22A1 or SLC25A20 or SLC25A29 or SLC22A4 | - Closed in the default model.
MAR02735 | (11Z,14Z,17Z)-eicosatrienoyl-CoA + L-carnitine → (11Z,14Z,17Z)-eicosatrienoylcarnitine + CoA | mitochondria | 2.3.1.7 | CRAT or CPT2 | - Closed in the default model.
MAR02737 | 13,16,19-docosatrienoylcarnitine [cytosol] + L-carnitine [mitochondria] → 13,16,19-docosatrienoylcarnitine [mitochondria] + L-carnitine [cytosol] | several | - | SLC22A9 or SLC22A1 or SLC25A20 or SLC25A29 or SLC22A4 | - Closed in the default model.
MAR02712 | L-carnitine [cytosol] + octadecatrienoylcarnitine [mitochondria] → L-carnitine [mitochondria] + octadecatrienoylcarnitine [cytosol] | several | - | SLC22A9 or SLC22A1 or SLC25A20 or SLC25A29 or SLC22A4 | - Closed in the default model.
MAR02738 | 13,16,19-docosatrienoyl-CoA + L-carnitine → 13,16,19-docosatrienoylcarnitine + CoA | mitochondria | 2.3.1.7 | CRAT or CPT2 | - Closed in the default model.
MAR02740 | 10,13,16,19-docosatetraenoylcarnitine [cytosol] + L-carnitine [mitochondria] → 10,13,16,19-docosatetraenoylcarnitine [mitochondria] + L-carnitine [cytosol] | several | - | SLC22A9 or SLC22A1 or SLC25A20 or SLC25A29 or SLC22A4 | - Closed in the default model.
MAR02744 | L-carnitine [cytosol] + linoleic-carnitine [mitochondria] → L-carnitine [mitochondria] + linoleic-carnitine [cytosol] | several | - | SLC22A9 or SLC22A1 or SLC25A20 or SLC25A29 or SLC22A4 | - Closed in the default model.
MAR02741 | 10,13,16,19-docosatetraenoyl-CoA + L-carnitine → 10,13,16,19-docosatetraenoylcarnitine + CoA | mitochondria | 2.3.1.7 | CRAT or CPT2 | - Closed in the default model.
MAR02750 | CoA + gamma-linolenoylcarnitine ⇌ gamma-linolenoyl-CoA + L-carnitine | mitochondria | 2.3.1.7 | CRAT or CPT2 | -
MAR02754 | CoA + eicosatrienoylcarnitine ⇌ dihomo-gamma-linolenoyl-CoA + L-carnitine | mitochondria | 2.3.1.7 | CRAT or CPT2 | -
MAR02757 | arachidonyl-carnitine [mitochondria] + L-carnitine [cytosol] ⇌ arachidonyl-carnitine [cytosol] + L-carnitine [mitochondria] | several | - | SLC22A9 or SLC22A1 or SLC25A20 or SLC25A29 or SLC22A4 | -
MAR02761 | (7Z,10Z,13Z,16Z)-docosatetraenoyl-CoA + L-carnitine ⇌ CoA + ocosatetraenoylcarnitine | mitochondria | 2.3.1.7 | CRAT or CPT2 | -
MAR02760 | L-carnitine [cytosol] + ocosatetraenoylcarnitine [mitochondria] → L-carnitine [mitochondria] + ocosatetraenoylcarnitine [cytosol] | several | - | SLC22A9 or SLC22A1 or SLC25A20 or SLC25A29 or SLC22A4 | - Closed in the default model.
MAR02764 | (4Z,7Z,10Z,13Z,16Z)-docosapentaenoylcarnitine [cytosol] + L-carnitine [mitochondria] → (4Z,7Z,10Z,13Z,16Z)-docosapentaenoylcarnitine [mitochondria] + L-carnitine [cytosol] | several | - | SLC22A9 or SLC22A1 or SLC25A20 or SLC25A29 or SLC22A4 | - Closed in the default model.
MAR02766 | (4Z,7Z,10Z,13Z,16Z)-docosapentaenoyl-CoA + L-carnitine ⇌ (4Z,7Z,10Z,13Z,16Z)-docosapentaenoylcarnitine + CoA | mitochondria | 2.3.1.7 | CRAT or CPT2 | -
MAR02748 | gamma-linolenoylcarnitine [mitochondria] + L-carnitine [cytosol] → gamma-linolenoylcarnitine [cytosol] + L-carnitine [mitochondria] | several | - | SLC22A9 or SLC22A1 or SLC25A20 or SLC25A29 or SLC22A4 | - Closed in the default model.
MAR02770 | (11Z,14Z)-eicosadienoyl-CoA + L-carnitine → CoA + eicosadienoylcarnitine | mitochondria | 2.3.1.7 | CRAT or CPT2 | - Closed in the default model.
MAR02769 | eicosadienoylcarnitine [mitochondria] + L-carnitine [cytosol] → eicosadienoylcarnitine [cytosol] + L-carnitine [mitochondria] | several | - | SLC22A9 or SLC22A1 or SLC25A20 or SLC25A29 or SLC22A4 | - Closed in the default model.
MAR02772 | (13Z,16Z)-docosadienoylcarnitine [cytosol] + L-carnitine [mitochondria] → (13Z,16Z)-docosadienoylcarnitine [mitochondria] + L-carnitine [cytosol] | several | - | SLC22A9 or SLC22A1 or SLC25A20 or SLC25A29 or SLC22A4 | - Closed in the default model.
MAR02753 | eicosatrienoylcarnitine [mitochondria] + L-carnitine [cytosol] → eicosatrienoylcarnitine [cytosol] + L-carnitine [mitochondria] | several | - | SLC22A9 or SLC22A1 or SLC25A20 or SLC25A29 or SLC22A4 | - Closed in the default model.
MAR02773 | (13Z,16Z)-docosadienoyl-CoA + L-carnitine → (13Z,16Z)-docosadienoylcarnitine + CoA + H+ | mitochondria | 2.3.1.7 | CRAT or CPT2 | - Closed in the default model.
MAR02775 | 10,13,16-docosatrienoylcarnitine [cytosol] + L-carnitine [mitochondria] → 10,13,16-docosatrienoylcarnitine [mitochondria] + L-carnitine [cytosol] | several | - | SLC22A9 or SLC22A1 or SLC25A20 or SLC25A29 or SLC22A4 | - Closed in the default model.
MAR08418 | 2,6-dimethylheptanoyl-carnitine [cytosol] + L-carnitine [mitochondria] ⇌ 2,6-dimethylheptanoyl-carnitine [mitochondria] + L-carnitine [cytosol] | several | - | - | -
MAR08417 | 2(S),6-dimethyl-heptanoyl-CoA + L-carnitine ⇌ 2,6-dimethylheptanoyl-carnitine + CoA | mitochondria | - | - | -
MAR02776 | 10,13,16-docosatrienoyl-CoA + L-carnitine → 10,13,16-docosatrienoylcarnitine + CoA | mitochondria | 2.3.1.7 | CRAT or CPT2 | - Closed in the default model.
MAR03519 | 4(R),8-dimethyl-nonanoyl-CoA + L-carnitine ⇌ 4,8-dimethylnonanoylcarnitine + CoA | mitochondria | - | - | -
MAR03520 | 4,8-dimethylnonanoylcarnitine [cytosol] + L-carnitine [mitochondria] → 4,8-dimethylnonanoylcarnitine [mitochondria] + L-carnitine [cytosol] | several | - | - | - Closed in the default model.
MAR02601 | CoA + malonyl-carnitin → L-carnitine + malonyl-CoA | mitochondria | 2.3.1.7 | CRAT or CPT2 | 1735445, 1988962, 2355017, 6361812, 7892212 Closed in the default model.
MAR02607 | CoA + tridecanoylcarnitine → L-carnitine + tridecanoyl-CoA | mitochondria | 2.3.1.7 | CRAT or CPT2 | - Closed in the default model.
MAR02610 | CoA + tetradecanoylcarnitine → L-carnitine + myristoyl-CoA | mitochondria | 2.3.1.7 | CRAT or CPT2 | - Closed in the default model.
MAR02640 | CoA + palmitoleoyl-carnitine → L-carnitine + palmitoleoyl-CoA | mitochondria | 2.3.1.7 | CRAT or CPT2 | 1735445, 1988962, 2355017, 6361812, 7892212 Closed in the default model.
MAR02662 | CoA + octadecenoylcarnitine(7) → cis-vaccenoyl-CoA + L-carnitine | mitochondria | 2.3.1.7 | CRAT or CPT2 | - Closed in the default model.
MAR02665 | CoA + L-oleoylcarnitine → L-carnitine + oleoyl-CoA | mitochondria | 2.3.1.7 | CRAT or CPT2 | 1735445, 1988962, 2355017, 6361812, 7892212 Closed in the default model.
MAR02677 | CoA + nonadecanoylcarnitine → L-carnitine + nonadecanoyl-CoA | mitochondria | 2.3.1.7 | CRAT or CPT2 | - Closed in the default model.
MAR02713 | CoA + octadecatrienoylcarnitine → L-carnitine + linolenoyl-CoA | mitochondria | 2.3.1.7 | CRAT or CPT2 | - Closed in the default model.
MAR02745 | CoA + linoleic-carnitine → L-carnitine + linoleoyl-CoA | mitochondria | 2.3.1.7 | CRAT or CPT2 | -
MAR02758 | arachidonyl-carnitine + CoA → arachidonyl-CoA + L-carnitine | mitochondria | 2.3.1.7 | CRAT or CPT2 | - Closed in the default model.

Genes: SLC25A20, CRAT, CPT2, CROT, SLC25A29, SLC22A9, SLC22A1, SLC22A4